AGORA2 Escherichia coli KTE73: Tetrahydrobiopterin metabolism
Organism: Escherichia coli KTE73
3 reactions and 2 genes.

1. 6, 7-Dihydropteridine Reductase (DHPR), EC 1.5.1.34
   6,7-dihydrobiopterin + H+ + NADH → NAD+ + 5,6,7,8-tetrahydrobiopterin  (cytosol)
   Genes: A1UI_RS12015

2. GTP Cyclohydrolase I (GTPCI), EC 3.5.4.16
   GTP + H2O → 7,8-dihydroneopterin 3-triphosphate(4-) + Formate + H+  (cytosol)
   Genes: 1182680.3.2369_1.peg

3. NADPH:6, 7-Dihydropteridine Oxidoreductase Ec:1.5.1.34 (r0398)
   6,7-dihydrobiopterin + H+ + NADPH → NADP+ + 5,6,7,8-tetrahydrobiopterin  (cytosol)
   Genes: A1UI_RS12015